One subsystem of Path2Models BMID000000142549, a genome-scale metabolic model of Streptococcus parasanguinis FW213: 8 reactions and 5 genes.
The model assigns no subsystems; reactions are grouped by the KEGG pathway of their KEGG reaction, so a group may be only a fragment of its pathway. Arrows are two-way because the pipeline did not curate directions.

- H(+) + AMP + Holo-[carboxylase] <-> biotinyl-5'-AMP + Apo-[carboxylase] in the intracellular. Biotinyl-5'-AMP:apo-[carboxylase] ligase (AMP-forming) (EC 6.3.4.10, 6.3.4.11, 6.3.4.15, 6.3.4.9), encoded by Spaf_1324.
- H(+) + ATP + biotin <-> diphosphate(3-) + biotinyl-5'-AMP in the intracellular. biotin:CoA ligase (AMP-forming) (EC 6.2.1.11, 6.3.4.10, 6.3.4.11, 6.3.4.15, 6.3.4.9), encoded by Spaf_1324.
- H(+) + NADPH + 3-Ketoglutaryl-[acp] methyl ester <-> NADP(+) + 3-Hydroxyglutaryl-[acp] methyl ester in the intracellular. 3-hydroxyglutaryl-[acp]-methyl-ester:NADP+ oxidoreductase (EC 1.1.1.100), encoded by Spaf_0157 or Spaf_0663.
- H2O + Enoylglutaryl-[acp] methyl ester <-> 3-Hydroxyglutaryl-[acp] methyl ester in the intracellular. 3-hydroxyglutaryl-[acp]-methyl-ester hydro-lyase (EC 4.2.1.59), encoded by Spaf_0160.
- H(+) + NADPH + 3-Ketopimeloyl-[acp] methyl ester <-> NADP(+) + 3-Hydroxypimeloyl-[acp] methyl ester in the intracellular. 3-hydroxypimeloyl-[acp]-methyl-ester:NADP+ oxidoreductase (EC 1.1.1.100), encoded by Spaf_0157 or Spaf_0663.
- H2O + Enoylpimeloyl-[acp] methyl ester <-> 3-Hydroxypimeloyl-[acp] methyl ester in the intracellular. 3-hydroxypimeloyl-[acp]-methyl-ester hydro-lyase (EC 4.2.1.59), encoded by Spaf_0160.
- CO(2) + holo-[acyl-carrier protein] + 3-Ketopimeloyl-[acp] methyl ester <-> carboxyacetyl-[acyl-carrier protein] + Glutaryl-[acp] methyl ester in the intracellular. glutaryl-[acp]-methyl-ester:malonyl-[acyl-carrier protein] C-acyltransferase (decarboxylating) (EC 2.3.1.179, 2.3.1.41), encoded by Spaf_0158.
- CO(2) + holo-[acyl-carrier protein] + 3-Ketoglutaryl-[acp] methyl ester <-> carboxyacetyl-[acyl-carrier protein] + Malonyl-[acp] methyl ester in the intracellular. malonyl-[acyl-carrier protein]-methyl-ester:malonyl-[acyl-carrier protein] C-acyltransferase (EC 2.3.1.179, 2.3.1.41), encoded by Spaf_0158.

Genes: Spaf_1324, Spaf_0157, Spaf_0663, Spaf_0160, Spaf_0158

Subsystem: Biotin metabolism